Bacteroides_massiliensis_B846dnLKV334 (opencobra/cobratoolbox): Exchange/demand reaction
Organism: Phocaeicola massiliensis
113 reactions and 103 genes.

1. DM atp(c)
   H2O + ATP -> H+ + ADP + phosphate  (cytosol)
   Genes: g.29559.CDS.3336

2. DNA replication
   -> DNA replication  (cytosol)
   Genes: unknown gene and (g.29559.CDS.2266 or g.29559.CDS.3818 or g.29559.CDS.2974 or g.29559.CDS.685 or g.29559.CDS.3784 or g.29559.CDS.3813 or g.29559.CDS.1455 or g.29559.CDS.2228) and g.29559.CDS.2804 and unknown genes and g.29559.CDS.1290 and g.29559.CDS.1047 and unknown gene and g.29559.CDS.3026 and g.29559.CDS.541 and g.29559.CDS.540 and g.29559.CDS.1228 and g.29559.CDS.2088 and unknown gene and g.29559.CDS.3869 and g.29559.CDS.54 and g.29559.CDS.432 and g.29559.CDS.1266 and g.29559.CDS.2362 and g.29559.CDS.2918 and g.29559.CDS.318 and unknown gene

3. Protein biosynthesis
   -> Protein biosynthesis  (cytosol)
   Genes: g.29559.CDS.2361 and g.29559.CDS.2290 and unknown gene and g.29559.CDS.2185 and g.29559.CDS.3471 and g.29559.CDS.2229 and g.29559.CDS.2171 and unknown genes and g.29559.CDS.380 and g.29559.CDS.2637 and g.29559.CDS.720 and g.29559.CDS.1875 and g.29559.CDS.2009 and g.29559.CDS.629 and g.29559.CDS.2465 and unknown gene and g.29559.CDS.1075 and g.29559.CDS.2341 and g.29559.CDS.3129 and g.29559.CDS.1160 and g.29559.CDS.1046 and unknown gene and g.29559.CDS.2090 and g.29559.CDS.2432 and g.29559.CDS.1273 and g.29559.CDS.2941 and g.29559.CDS.2780 and g.29559.CDS.229 and g.29559.CDS.2818 and g.29559.CDS.2163 and g.29559.CDS.2440 and g.29559.CDS.2333 and g.29559.CDS.377 and g.29559.CDS.2957 and g.29559.CDS.1348 and g.29559.CDS.965 and g.29559.CDS.2511 and g.29559.CDS.3913 and unknown gene and g.29559.CDS.3411 and g.29559.CDS.3962 and g.29559.CDS.922 and g.29559.CDS.2117 and g.29559.CDS.2597 and unknown gene and g.29559.CDS.89 and g.29559.CDS.2209 and g.29559.CDS.2376 and g.29559.CDS.7 and g.29559.CDS.2955 and g.29559.CDS.1400 and g.29559.CDS.3966 and g.29559.CDS.2546 and g.29559.CDS.2001 and g.29559.CDS.2414 and g.29559.CDS.2247 and g.29559.CDS.2186 and g.29559.CDS.2874 and g.29559.CDS.3578 and g.29559.CDS.676 and g.29559.CDS.2568 and g.29559.CDS.2737 and g.29559.CDS.2244 and g.29559.CDS.2735 and g.29559.CDS.2565 and g.29559.CDS.2841 and g.29559.CDS.2421 and g.29559.CDS.2085 and g.29559.CDS.3062 and g.29559.CDS.3636 and g.29559.CDS.1961 and g.29559.CDS.3529 and g.29559.CDS.2719 and g.29559.CDS.2736 and g.29559.CDS.2295 and g.29559.CDS.3257

4. RNA transcription
   -> RNA transcription  (cytosol)
   Genes: g.29559.CDS.2938 and unknown genes and g.29559.CDS.3330 and g.29559.CDS.3736 and g.29559.CDS.2002 and g.29559.CDS.2471 and g.29559.CDS.479 and unknown gene and g.29559.CDS.1114 and unknown gene and g.29559.CDS.3717 and g.29559.CDS.2894

Boundary reactions, cytosol, leaves the system: 5-Methylthio-D-ribose; L-homocysteine.

Boundary reactions, cytosol, both ways: 4,5-dihydroxy-2,3-pentanedione; Produced biomass.

Boundary reactions, extracellular space, both ways: meso-2,6-Diaminoheptanedioate; 2-Demethylmenaquinone 8; 2-Oxobutanoate; 4-Aminobenzoate; chenodeoxycholate; acetate; acetaldehyde; Adenine; Adenosine; Adenosylcobalamin; L-alanine; AMP; L-argininium(1+); Arsenobetaine; L-asparagine; L-aspartate(1-); calcium(2+); Cob(I)alamin; Cob(II)alamin; Cadmium; L-cysteinylglycine; Cholate; Chloride; carbon dioxide; Co2+; chromate; cytosine; crotonobetaine; Cu2+; Cytidine; 2-deoxyadenosine; Deoxycytidine; glycochenodeoxycholate; Deoxyguanosine; Deoxyinosine; Deoxyuridine; Fe2+; Fe3+; Formate; galactitol; D-Galacturonate; gamma-butyrobetaine; glycolaldehyde; glycocholate; D-glucose; D-glucuronate; L-glutamine; Glycine; glycine betaine; Glycerol; Guanosine; Reduced glutathione; Guanine; proton; Hydrogen; Water; Hg2+; Inosine; potassium; (R)-lactate; (S)-lactate; Lactose; L-lysinium(1+); Maltose; D-Mannose; L-methionine; magnesium; Mn2+; Menaquinone 8; Sodium; Nicotinate; Nicotinamide; Ammonium; O2; octadecenoate (n-C18:1); Ornithine; Lead; L-phenylalanine; Protoheme; hydrogenphosphate; propionate; Diphosphate; L-proline; Putrescine; Pyridoxamine; Pyridoxal; Pyridoxine; Ubiquinone-8; Raffinose; L-serine; Siroheme; sulfate; Spermidine; Succinate; Sucrose; Taurine; taurocholate; taurochenodeoxycholate; Thiamin; L-threonine; Thymidine; Uridine; L-valine; Xanthine; Zinc.